Fatty acid biosynthesis in Staphylococcus epidermidis AU12 03
Subsystem of AGORA2 Staphylococcus epidermidis AU12 03, a genome-scale metabolic model of Staphylococcus epidermidis AU12 03, version 2.01. It holds 3 reactions and 3 genes.

1. 3-Hydroxy-OPC4-CoA :NAD+ Oxidoreductase (HOPC4OR)
   3-Hydroxy-OPC4-CoA + NAD+ <-> 3-Oxo-OPC4-CoA + H+ + NADH  (cytosol)
   Genes: B440_RS02685 or EQW00_RS03020 [WP_002438397.1] or B440_RS04460

2. 3-Hydroxy-OPC6-CoA:NAD+ Oxidoreductase (HOPC6OR)
   3-Hydroxy-OPC6-CoA + NAD+ <-> 3-Oxo-OPC6-CoA + H+ + NADH  (cytosol)
   Genes: B440_RS02685 or EQW00_RS03020 [WP_002438397.1] or B440_RS04460

3. 3-Hydroxy-OPC8-CoA:NAD+ Oxidoreductase (HOPC8OR)
   3-Hydroxy-OPC8-CoA + NAD+ <-> 3-Oxo-OPC8-CoA + H+ + NADH  (cytosol)
   Genes: EQW00_RS03020 [WP_002438397.1] or B440_RS04460 or B440_RS02685

Genes: B440_RS02685, EQW00_RS03020, B440_RS04460